Reactions with no subsystem in an organism or community that the file does not name (part 1 of 2)
Subsystem of filtered-Reactions.tbl (DriesClose/Validation-PaRMMoSaHN), a genome-scale metabolic model of an organism or community that the file does not name. It holds 205 reactions and 92 genes.

1. trehalose transport via PEP:Pyr PTS (rxn02005_c0)
   Phosphoenolpyruvate [cytosol] + TRHL [extracellular space] => Pyruvate [cytosol] + Trehalose 6-phosphate [cytosol]
   Genes: BPNJPA_06420 or BPNJPA_09505 or BPNJPA_11545

2. L-ascorbate transport via PEP:Pyr PTS (periplasm) (rxn08158_c0)
   Phosphoenolpyruvate [cytosol] + L-Ascorbate [extracellular space] <=> Pyruvate [cytosol] + L-Ascorbate 6-phosphate [cytosol]
   Genes: BPNJPA_00360

3. ATP phosphohydrolase (polar-amino-acid-importing) (rxn05146_c0), EC 3.6.3.21
   H2O [cytosol] + ATP [cytosol] + L-Glutamate [extracellular space] => H+ [cytosol] + ADP [cytosol] + Phosphate [cytosol] + L-Glutamate [cytosol]
   Genes: BPNJPA_00765
   MetaNetX MNXR100299

4. Bacterial Gram-positive biomass reaction (bio1)
   0.0051655 TPP + 36.5027 H2O + 41.3099 ATP + 0.0051655 NAD + 0.302882 L-Glutamate + 0.302882 L-Glutamine + 0.0051655 NADP + 0.0434227 UTP + 0.131708 L-Methionine + 0.0051655 S-Adenosyl-L-methionine + 0.0051655 CoA + 0.25153 L-Serine + 0.065235 GTP + 0.172124 L-Aspartate + 0.310489 L-Alanine + 0.172124 L-Asparagine + 0.224427 L-Arginine + 0.0401912 CTP + 0.063239 L-Tryptophan + 0.204457 L-Phenylalanine + 0.128855 L-Tyrosine + 0.0660919 L-Cysteine + 0.475006 Glycine + 0.0051655 Tetrahydrofolate + 0.0051655 10-Formyltetrahydrofolate + 0.216819 L-Threonine + 0.403208 L-Leucine + 0.0142772 dATP + 0.0051655 Putrescine + 0.0950963 L-Histidine + 0.357086 L-Valine + 0.0277901 dGTP + 0.0051655 Spermidine + 0.0142772 TTP + 0.313818 L-Isoleucine + 0.0277901 dCTP + 0.00729445 Co2+ + 0.00189232 Bactoprenyl diphosphate + 0.0051655 Pyridoxal phosphate + 0.0051655 Heme + 0.00729445 Mn2+ + 0.00729445 Zn2+ + 0.37563 L-Lysine + 0.00729445 Sulfate + 0.186864 L-Proline + 0.00729445 fe3 + 0.0051655 ACP + 0.00729445 Ca2+ + 0.00729445 Cu2+ + 0.00729445 Fe2+ + 0.00729445 K+ + 0.0051655 GSH + 0.00729445 Cl- + 0.00729445 Mg + 0.0051655 FAD + 0.0051655 5-Methyltetrahydrofolate + 0.0051655 Riboflavin + 0.0051655 Calomide + 0.0051655 Siroheme + 0.00868943 Phosphatidylglycerol dioctadecanoyl + 0.00868943 Stearoylcardiolipin (B. subtilis) + 0.00868943 Diisoheptadecanoylphosphatidylglycerol + 0.00868943 Isoheptadecanoylcardiolipin (B. subtilis) + 0.00868943 Dianteisoheptadecanoylphosphatidylglycerol + 0.00868943 Anteisoheptadecanoylcardiolipin (B. subtilis) + 0.00868943 phosphatidylethanolamine dioctadecanoyl + 0.00868943 Dianteisoheptadecanoylphosphatidylethanolamine + 0.00868943 Diisoheptadecanoylphosphatidylethanolamine + 0.00189232 tcam + 0.00189232 Peptidoglycan polymer (n subunits) + 0.00189232 glycerol teichoic acid (n=45), linked, unsubstituted + 0.00189232 glycerol teichoic acid (n=45), linked, D-ala substituted + 0.00189232 glycerol teichoic acid (n=45), linked, glucose substituted + 0.00189232 Stearoyllipoteichoic acid (n=24), linked, unsubstituted + 0.00189232 Isoheptadecanoyllipoteichoic acid (n=24), linked, unsubstituted + 0.00189232 Anteisoheptadecanoyllipoteichoic acid (n=24), linked, unsubstituted + 0.00189232 Stearoyllipoteichoic acid (n=24), linked, glucose substituted + 0.00189232 Isoheptadecanoyllipoteichoic acid (n=24), linked, glucose substituted + 0.00189232 Anteisoheptadecanoyllipoteichoic acid (n=24), linked, glucose substituted + 0.00189232 Stearoyllipoteichoic acid (n=24), linked, N-acetyl-D-glucosamine + 0.00189232 Isoheptadecanoyllipoteichoic acid (n=24), linked, N-acetyl-D-glucosamine + 0.00189232 Anteisoheptadecanoyllipoteichoic acid (n=24), linked, N-acetyl-D-glucosamine + 0.00189232 Stearoyllipoteichoic acid (n=24), linked, D-alanine substituted + 0.00189232 Isoheptadecanoyllipoteichoic acid (n=24), linked, D-alanine substituted + 0.00189232 Anteisoheptadecanoyllipoteichoic acid (n=24), linked, D-alanine substituted => 41.257 H+ + 41.257 ADP + 41.2497 Phosphate + 0.285899 PPi + 0.0051655 Dimethylbenzimidazole + 0.0051655 apo-ACP + 0.0051655 Cobinamide + 0.00756929 Peptidoglycan polymer (n-1 subunits) + Biomass  (cytosol)

5. D-Glucose-ABC transport (rxn05147_c0), EC 7.5.2.-
   H2O [cytosol] + ATP [cytosol] + D-Glucose [extracellular space] => H+ [cytosol] + D-Glucose [cytosol] + ADP [cytosol] + Phosphate [cytosol]
   Genes: BPNJPA_03120 or BPNJPA_12260 or BPNJPA_14705 or BPNJPA_15245
   MetaNetX MNXR100236

6. ABC-type manganese permease complex (rxn05149_c0), EC 3.6.3.35, 3.A.1.15.-, 7.2.2.c
   H2O [cytosol] + ATP [cytosol] + Mn2+ [extracellular space] => H+ [cytosol] + ADP [cytosol] + Phosphate [cytosol] + Mn2+ [cytosol]
   Genes: BPNJPA_04740 or BPNJPA_06140 or BPNJPA_06815

7. ATP phosphohydrolase (polar-amino-acid-importing) (rxn05152_c0), EC 3.6.3.21
   H2O [cytosol] + ATP [cytosol] + L-Aspartate [extracellular space] => H+ [cytosol] + ADP [cytosol] + Phosphate [cytosol] + L-Aspartate [cytosol]
   Genes: BPNJPA_00765
   MetaNetX MNXR96103

8. sulfate-transporting ATPase (rxn05153_c0), EC 3.6.3.25
   H2O [cytosol] + ATP [cytosol] + Sulfate [extracellular space] => H+ [cytosol] + ADP [cytosol] + Phosphate [cytosol] + Sulfate [cytosol]
   MetaNetX MNXR104655

9. sulfate transport in via proton symport (rxn05651_c0), EC 2.A.53.-.-
   Sulfate [extracellular space] + 2 H+ [extracellular space] <=> 2 H+ [cytosol] + Sulfate [cytosol]
   Genes: BPNJPA_04785

10. sulfate transport via sodium symport (rxn12811_c0)
   Sulfate [extracellular space] + 2 Na+ [extracellular space] <=> Sulfate [cytosol] + 2 Na+ [cytosol]
   Genes: BPNJPA_04785

11. ATP phosphohydrolase (polar-amino-acid-importing) (rxn05154_c0), EC 3.6.3.21, 3.A.1.3.-
   H2O [cytosol] + ATP [cytosol] + L-Arginine [extracellular space] => H+ [cytosol] + ADP [cytosol] + Phosphate [cytosol] + L-Arginine [cytosol]
   Genes: BPNJPA_00765 or BPNJPA_06860
   MetaNetX MNXR95952

12. ornithine transport via ABC system (rxn05156_c0), EC 3.6.3.21
   H2O [cytosol] + ATP [cytosol] + Ornithine [extracellular space] => H+ [cytosol] + ADP [cytosol] + Phosphate [cytosol] + Ornithine [cytosol]
   Genes: BPNJPA_00765
   MetaNetX MNXR102222

13. choline transport via ABC system (rxn05159_c0)
   H2O [cytosol] + ATP [cytosol] + Choline [extracellular space] => H+ [cytosol] + ADP [cytosol] + Phosphate [cytosol] + Choline [cytosol]
   Genes: BPNJPA_03120 or BPNJPA_09160

14. D-galactose transport via ABC system (rxn05162_c0)
   H2O [cytosol] + ATP [cytosol] + Galactose [extracellular space] => H+ [cytosol] + ADP [cytosol] + Phosphate [cytosol] + Galactose [cytosol]
   Genes: BPNJPA_03120 or BPNJPA_12260 or BPNJPA_14705 or BPNJPA_15245
   MetaNetX MNXR100023

15. putrescine transport via ABC system (rxn05163_c0), EC 3.6.3.31
   H2O [cytosol] + ATP [cytosol] + Putrescine [extracellular space] => H+ [cytosol] + ADP [cytosol] + Phosphate [cytosol] + Putrescine [cytosol]
   Genes: BPNJPA_09160
   MetaNetX MNXR103338

16. nonpolar-amino-acid-transporting ATPase (rxn05165_c0), EC 3.6.3.22
   H2O [cytosol] + ATP [cytosol] + L-Proline [extracellular space] => H+ [cytosol] + ADP [cytosol] + Phosphate [cytosol] + L-Proline [cytosol]
   Genes: BPNJPA_00765 or BPNJPA_05230 or BPNJPA_15245 or BPNJPA_15365
   MetaNetX MNXR103210

17. D-xylose transport via ABC system (rxn05167_c0)
   H2O [cytosol] + ATP [cytosol] + Xylose [extracellular space] => H+ [cytosol] + ADP [cytosol] + Phosphate [cytosol] + Xylose [cytosol]
   Genes: BPNJPA_00420 or BPNJPA_03120 or BPNJPA_12260 or BPNJPA_12460 or BPNJPA_14705 or BPNJPA_15245

18. D-xylose transport in via proton symport (rxn05671_c0)
   Xylose [extracellular space] + H+ [extracellular space] <=> H+ [cytosol] + Xylose [cytosol]
   Genes: BPNJPA_06040

19. nonpolar-amino-acid-transporting ATPase (rxn05168_c0), EC 3.6.3.22
   H2O [cytosol] + ATP [cytosol] + L-Valine [extracellular space] => H+ [cytosol] + ADP [cytosol] + Phosphate [cytosol] + L-Valine [cytosol]
   Genes: BPNJPA_00765 or BPNJPA_06860
   MetaNetX MNXR105187

20. L-valine transport in via sodium symport (rxn05242_c0)
   L-Valine [extracellular space] + Na+ [extracellular space] <=> L-Valine [cytosol] + Na+ [cytosol]
   Genes: BPNJPA_08995
   MetaNetX MNXR105189

21. L-valine transport in via proton symport (rxn05669_c0)
   L-Valine [extracellular space] + H+ [extracellular space] <=> H+ [cytosol] + L-Valine [cytosol]
   Genes: BPNJPA_08995

22. ATP phosphohydrolase (polar-amino-acid-importing) (rxn05169_c0), EC 3.6.3.21
   H2O [cytosol] + ATP [cytosol] + L-Threonine [extracellular space] => H+ [cytosol] + ADP [cytosol] + Phosphate [cytosol] + L-Threonine [cytosol]
   Genes: BPNJPA_00765

23. ATP phosphohydrolase (taurine-importing) (rxn05172_c0), EC 3.6.3.36, 3.A.1.17.-
   H2O [cytosol] + ATP [cytosol] + Taurine [extracellular space] => H+ [cytosol] + ADP [cytosol] + Phosphate [cytosol] + Taurine [cytosol]
   Genes: BPNJPA_05020
   MetaNetX MNXR104732

24. Taurine transport via proton symport (rxn12554_c0)
   Taurine [extracellular space] + H+ [extracellular space] <=> H+ [cytosol] + Taurine [cytosol]
   Genes: BPNJPA_12615

25. L-arabinose transport via ABC system (rxn05173_c0)
   H2O [cytosol] + ATP [cytosol] + L-Arabinose [extracellular space] => H+ [cytosol] + ADP [cytosol] + Phosphate [cytosol] + L-Arabinose [cytosol]
   Genes: BPNJPA_00420 or BPNJPA_03120 or BPNJPA_12260 or BPNJPA_14705 or BPNJPA_15245

26. spermidine transport via ABC system (rxn05175_c0), EC 3.6.3.31
   H2O [cytosol] + ATP [cytosol] + Spermidine [extracellular space] => H+ [cytosol] + ADP [cytosol] + Phosphate [cytosol] + Spermidine [cytosol]
   Genes: BPNJPA_09160
   MetaNetX MNXR104494

27. thiosulfate transport via ABC system (rxn05176_c0), EC 3.6.3.25, 7.3.2.d
   H2O [cytosol] + ATP [cytosol] + H2S2O3 [extracellular space] => H+ [cytosol] + ADP [cytosol] + Phosphate [cytosol] + H2S2O3 [cytosol]
   MetaNetX MNXR104964

28. thiamine transport via ABC system (rxn05177_c0), EC 7.6.2.p
   H2O [cytosol] + ATP [cytosol] + Thiamin [extracellular space] => H+ [cytosol] + ADP [cytosol] + Phosphate [cytosol] + Thiamin [cytosol]
   Genes: BPNJPA_05020
   MetaNetX MNXR104827

29. Glycine betaine transport via ABC system (rxn05181_c0), EC 3.A.1.12.-
   H2O [cytosol] + ATP [cytosol] + BET [extracellular space] => H+ [cytosol] + ADP [cytosol] + Phosphate [cytosol] + BET [cytosol]
   Genes: BPNJPA_05230 or BPNJPA_09160 or BPNJPA_15245 or BPNJPA_15365
   MetaNetX MNXR100314

30. Vitamin ABC transport (rxn05187_c0)
   H2O [cytosol] + ATP [cytosol] + Vitamin B12 [extracellular space] => H+ [cytosol] + ADP [cytosol] + Phosphate [cytosol] + Vitamin B12 [cytosol]
   Genes: BPNJPA_08205 or BPNJPA_08210

31. ferrichrome transport via ABC system (rxn05188_c0)
   H2O [cytosol] + ATP [cytosol] + Ferrichrome [extracellular space] => H+ [cytosol] + ADP [cytosol] + Phosphate [cytosol] + Ferrichrome [cytosol]
   Genes: BPNJPA_08210
   MetaNetX MNXR99535

32. ATP phosphohydrolase (ferric-ion-transporting) (rxn05195_c0), EC 3.6.3.30, 7.2.2.e
   H2O [cytosol] + ATP [cytosol] + fe3 [extracellular space] => H+ [cytosol] + ADP [cytosol] + Phosphate [cytosol] + fe3 [cytosol]
   Genes: BPNJPA_03120 or BPNJPA_04740 or BPNJPA_04780 or BPNJPA_05300 or BPNJPA_07165 or BPNJPA_08210 or BPNJPA_09160 or BPNJPA_09745 or BPNJPA_11895 or BPNJPA_14625
   MetaNetX MNXR99525

33. Uracil permease (rxn05197_c0), EC 2.A.40.-.-
   H+ [extracellular space] + Uracil [extracellular space] <=> H+ [cytosol] + Uracil [cytosol]
   Genes: BPNJPA_04565 or BPNJPA_09950
   MetaNetX MNXR105148

34. transport of uracil [extraorganism-cytosol](secondary symport) (rxn12368_c0)
   H+ [extracellular space] + Uracil [periplasm] <=> H+ [cytosol] + Uracil [cytosol]
   Genes: BPNJPA_04565 or BPNJPA_09950

35. Transport of cytidine, extracellular (rxn05198_c0)
   H+ [extracellular space] + Cytidine [extracellular space] <=> H+ [cytosol] + Cytidine [cytosol]
   Genes: BPNJPA_00420
   MetaNetX MNXR97044

36. cytidine transport in via sodium symport (rxn10857_c0)
   Cytidine [extracellular space] + Na+ [extracellular space] <=> Cytidine [cytosol] + Na+ [cytosol]
   Genes: BPNJPA_00420

37. Xanthine ion-coupled transport (rxn05202_c0), EC 2.A.40.-.-
   H+ [extracellular space] + XAN [extracellular space] <=> H+ [cytosol] + XAN [cytosol]
   Genes: BPNJPA_04565 or BPNJPA_05310 or BPNJPA_08285
   MetaNetX MNXR105227

38. transport of xanthine [extraorganism-cytosol](secondary symport) (rxn12440_c0)
   H+ [extracellular space] + XAN [periplasm] <=> H+ [cytosol] + XAN [cytosol]
   Genes: BPNJPA_04565 or BPNJPA_05310 or BPNJPA_08285

39. Guanosine ion-coupled transport (rxn05204_c0)
   H+ [extracellular space] + Guanosine [extracellular space] <=> H+ [cytosol] + Guanosine [cytosol]
   Genes: BPNJPA_08285

40. transport of guanosine [extraorganism-cytosol](secondary symport) (rxn12427_c0)
   H+ [extracellular space] + Guanosine [periplasm] <=> H+ [cytosol] + Guanosine [cytosol]
   Genes: BPNJPA_08285

41. Na+/malate symporter (rxn05207_c0)
   L-Malate [extracellular space] + 2 Na+ [extracellular space] <=> L-Malate [cytosol] + 2 Na+ [cytosol]
   Genes: BPNJPA_12615

42. Maltose permease MAL31 (rxn05605_c0), EC 2.A.56.-.-
   2 H+ [extracellular space] + L-Malate [extracellular space] <=> 2 H+ [cytosol] + L-Malate [cytosol]
   Genes: BPNJPA_12615

43. transport of malate [extraorganism-cytosol](secondary symport) TDT family (rxn12446_c0)
   H+ [extracellular space] + L-Malate [periplasm] <=> H+ [cytosol] + L-Malate [cytosol]
   Genes: BPNJPA_12615

44. phosphate Na+ symporter (rxn05210_c0)
   Phosphate [extracellular space] + 2 Na+ [extracellular space] <=> Phosphate [cytosol] + 2 Na+ [cytosol]
   Genes: BPNJPA_04605

45. Transport of citrate, extracellular (rxn05211_c0), EC 2.A.1.6.-
   3 H+ [extracellular space] + Citrate [extracellular space] <=> 3 H+ [cytosol] + Citrate [cytosol]
   Genes: BPNJPA_04995 or BPNJPA_07075 or BPNJPA_13575

46. transport of citrate [extraorganism-cytosol](secondary symport) (rxn12371_c0)
   H+ [extracellular space] + Citrate [periplasm] <=> H+ [cytosol] + Citrate [cytosol]
   Genes: BPNJPA_04995 or BPNJPA_07075 or BPNJPA_13575

47. Alanine-Sodium symporter (rxn05215_c0)
   Na+ [extracellular space] + L-Alanine [extracellular space] <=> L-Alanine [cytosol] + Na+ [cytosol]
   Genes: BPNJPA_00555 or BPNJPA_05370
   MetaNetX MNXR95692

48. L-alanine transport in via proton symport (rxn05496_c0)
   H+ [extracellular space] + L-Alanine [extracellular space] <=> H+ [cytosol] + L-Alanine [cytosol]
   Genes: BPNJPA_00555 or BPNJPA_05370
   MetaNetX MNXR95704

49. Biotin ABC transporter (rxn05223_c0)
   H2O [cytosol] + ATP [cytosol] + BIOT [extracellular space] => H+ [cytosol] + ADP [cytosol] + Phosphate [cytosol] + BIOT [cytosol]
   Genes: BPNJPA_03085

50. D-glucose transport via PEP:Pyr PTS (rxn05226_c0)
   Phosphoenolpyruvate [cytosol] + D-Glucose [extracellular space] => Pyruvate [cytosol] + D-glucose-6-phosphate [cytosol]
   Genes: BPNJPA_01590 or BPNJPA_06420 or BPNJPA_12790 or BPNJPA_14020

51. SERt2 (rxn05307_c0), EC 2.A.42.-.-
   H+ [extracellular space] + L-Serine [extracellular space] <=> H+ [cytosol] + L-Serine [cytosol]
   Genes: BPNJPA_06190
   MetaNetX MNXR104352

52. L-serine via sodium symport (periplasm) (rxn09247_c0)
   Na+ [extracellular space] + L-Serine [extracellular space] <=> L-Serine [cytosol] + Na+ [cytosol]
   Genes: BPNJPA_06190
   MetaNetX MNXR104346

53. Inorganic phosphate transporter (rxn05312_c0), EC 2.A.20.-.-
   Phosphate [extracellular space] + 2 H+ [extracellular space] <=> 2 H+ [cytosol] + Phosphate [cytosol]
   Genes: BPNJPA_04605
   MetaNetX MNXR102872

54. INSt2r (rxn05316_c0)
   H+ [extracellular space] + Inosine [extracellular space] <=> H+ [cytosol] + Inosine [cytosol]
   Genes: BPNJPA_00420
   MetaNetX MNXR100850

55. transport of inosine [extraorganism-cytosol](secondary symport) (rxn12445_c0)
   H+ [extracellular space] + Inosine [periplasm] <=> H+ [cytosol] + Inosine [cytosol]
   Genes: BPNJPA_00420

56. ADNt2r (rxn05318_c0)
   H+ [extracellular space] + Adenosine [extracellular space] <=> H+ [cytosol] + Adenosine [cytosol]
   Genes: BPNJPA_00420
   MetaNetX MNXR95461

57. transport of adenosine [extraorganism-cytosol](secondary symport) (rxn12381_c0)
   H+ [extracellular space] + Adenosine [periplasm] <=> H+ [cytosol] + Adenosine [cytosol]
   Genes: BPNJPA_00420

58. Ammonia transport via diffusion (rxn05466_c0)
   NH3 [extracellular space] <=> NH3 [cytosol]
   Genes: BPNJPA_05105
   MetaNetX MNXR101950

59. N-Acetyl-D-glucosamine transport via PEP:Pyr PTS (rxn05485_c0)
   Phosphoenolpyruvate [cytosol] + N-Acetyl-D-glucosamine [extracellular space] => Pyruvate [cytosol] + N-Acetyl-D-glucosamine 6-phosphate [cytosol]
   Genes: BPNJPA_01590

60. cellobiose transport via PEP:Pyr PTS (rxn05518_c0)
   Phosphoenolpyruvate [cytosol] + CELB [extracellular space] => Pyruvate [cytosol] + cellobiose 6-phoshate [cytosol]
   Genes: BPNJPA_02850 or BPNJPA_09505

61. iron (II) transport via ABC system (rxn05555_c0)
   H2O [cytosol] + ATP [cytosol] + Fe2+ [extracellular space] => H+ [cytosol] + ADP [cytosol] + Phosphate [cytosol] + Fe2+ [cytosol]
   Genes: BPNJPA_03120 or BPNJPA_04740 or BPNJPA_04780 or BPNJPA_05300 or BPNJPA_07165 or BPNJPA_08210 or BPNJPA_09160 or BPNJPA_09745 or BPNJPA_11895 or BPNJPA_14625

62. D-fructose transport via PEP:Pyr PTS (rxn05560_c0)
   Phosphoenolpyruvate [cytosol] + D-Fructose [extracellular space] => Pyruvate [cytosol] + D-fructose-1-phosphate [cytosol]
   Genes: BPNJPA_01590 or BPNJPA_09505 or BPNJPA_09550 or BPNJPA_10475 or BPNJPA_12790 or BPNJPA_14020

63. D-glucosamine transport via PEP:Pyr PTS (rxn05569_c0)
   Phosphoenolpyruvate [cytosol] + GLUM [extracellular space] => Pyruvate [cytosol] + D-Glucosamine phosphate [cytosol]
   Genes: BPNJPA_01590 or BPNJPA_02850 or BPNJPA_03060 or BPNJPA_06420 or BPNJPA_09505 or BPNJPA_12790

64. D-gluconate transport via proton symport, reversible (rxn05571_c0)
   H+ [extracellular space] + GLCN [extracellular space] <=> H+ [cytosol] + GLCN [cytosol]
   Genes: BPNJPA_06190 or BPNJPA_06290 or BPNJPA_12615 or BPNJPA_12790
   MetaNetX MNXR100209

65. glycine transport in/out via proton symport (rxn05582_c0), EC 2.A.3.1.-
   Glycine [extracellular space] + H+ [extracellular space] <=> H+ [cytosol] + Glycine [cytosol]
   Genes: BPNJPA_00555 or BPNJPA_05370
   MetaNetX MNXR100368

66. glycine transport in via sodium symport (periplasm) (rxn08661_c0)
   Glycine [extracellular space] + Na+ [extracellular space] <=> Glycine [cytosol] + Na+ [cytosol]
   Genes: BPNJPA_00555 or BPNJPA_05370

67. potassium irreversible transport via proton symporter (rxn05595_c0), EC 2.A.37.-.-
   H+ [cytosol] + K+ [extracellular space] <=> H+ [extracellular space] + K+ [cytosol]
   Genes: BPNJPA_00120 or BPNJPA_01410 or BPNJPA_04595 or BPNJPA_05340 or BPNJPA_14195
   MetaNetX MNXR100951

68. maltose transport via PEP:Pyr PTS (rxn05607_c0)
   Phosphoenolpyruvate [cytosol] + Maltose [extracellular space] => Pyruvate [cytosol] + maltose-6-phosphate [cytosol]
   Genes: BPNJPA_06420

69. D-mannose transport via PEP:Pyr PTS (rxn05610_c0)
   Phosphoenolpyruvate [cytosol] + D-Mannose [extracellular space] => Pyruvate [cytosol] + D-mannose-6-phosphate [cytosol]
   Genes: BPNJPA_09505 or BPNJPA_12790 or BPNJPA_14025

70. Na(+)-transporting ATPase (rxn05622_c0), EC 3.6.3.7, 7.2.2.1, 7.2.2.3
   H2O [cytosol] + ATP [cytosol] + Na+ [cytosol] => H+ [cytosol] + ADP [cytosol] + Phosphate [cytosol] + Na+ [extracellular space]
   Genes: BPNJPA_01450 or BPNJPA_06140 or BPNJPA_06815 or BPNJPA_07125 or BPNJPA_07130 or BPNJPA_07185 or BPNJPA_09160 or BPNJPA_11465 or BPNJPA_13480 or BPNJPA_14265 or BPNJPA_14775
   MetaNetX MNXR101802

71. propionate transp or t in via proton symp or t (rxn05634_c0), EC 2.A.20.-.-
   H+ [extracellular space] + Propionate [extracellular space] <=> H+ [cytosol] + Propionate [cytosol]
   Genes: BPNJPA_06190

72. Na+/Propionate symporter (periplasm) (rxn09171_c0)
   Na+ [extracellular space] + Propionate [extracellular space] <=> Na+ [cytosol] + Propionate [cytosol]
   Genes: BPNJPA_06190

73. diphosphate transport in via ABC system (rxn05635_c0)
   H2O [cytosol] + ATP [cytosol] + PPi [extracellular space] => H+ [cytosol] + ADP [cytosol] + Phosphate [cytosol] + PPi [cytosol]
   Genes: BPNJPA_01450

74. L-rhamnose transport via proton symport (rxn05646_c0)
   H+ [extracellular space] + L-Rhamnose [extracellular space] <=> H+ [cytosol] + L-Rhamnose [cytosol]
   Genes: BPNJPA_04425
   MetaNetX MNXR104041

75. salicin transport via PEP:Pyr PTS (rxn05647_c0)
   Phosphoenolpyruvate [cytosol] + Salicin [extracellular space] => Pyruvate [cytosol] + Salicin-6P [cytosol]
   Genes: BPNJPA_00540 or BPNJPA_09505

76. sucrose transport via PEP:Pyr PTS (rxn05655_c0)
   Phosphoenolpyruvate [cytosol] + Sucrose [extracellular space] => Pyruvate [cytosol] + 6-Phosphosucrose [cytosol]
   Genes: BPNJPA_09505 or BPNJPA_11545

77. L-tryptophan transport in via proton symport (rxn05663_c0), EC 2.A.3.1.-
   H+ [extracellular space] + L-Tryptophan [extracellular space] <=> H+ [cytosol] + L-Tryptophan [cytosol]
   Genes: BPNJPA_09250
   MetaNetX MNXR104950

78. Xanthosine transport via proton symport (rxn05680_c0)
   H+ [extracellular space] + Xanthosine [extracellular space] <=> H+ [cytosol] + Xanthosine [cytosol]
   Genes: BPNJPA_00420
   MetaNetX MNXR105246

79. Butyrate transport via proton symport, reversible (rxn05683_c0)
   H+ [extracellular space] + Butyrate [extracellular space] <=> H+ [cytosol] + Butyrate [cytosol]
   Genes: BPNJPA_06190

80. Adonitol transport in via proton symport (rxn05685_c0)
   H+ [extracellular space] + Ribitol [extracellular space] <=> H+ [cytosol] + Ribitol [cytosol]
   Genes: BPNJPA_01590

81. L-fucose transport via proton symport (rxn05691_c0)
   H+ [extracellular space] + L-Fucose [extracellular space] <=> H+ [cytosol] + L-Fucose [cytosol]
   Genes: BPNJPA_03120

82. L-alanine transport via ABC system (periplasm) (rxn08097_c0), EC 3.6.3.22
   H2O [cytosol] + ATP [cytosol] + L-Alanine [extracellular space] => H+ [cytosol] + ADP [cytosol] + Phosphate [cytosol] + L-Alanine [cytosol]
   Genes: BPNJPA_00765 or BPNJPA_04425 or BPNJPA_04430 or BPNJPA_06860

83. Chloride/proton antiport (rxn08233_c0)
   H+ [cytosol] + 2 Cl- [extracellular space] <=> H+ [extracellular space] + 2 Cl- [cytosol]
   Genes: BPNJPA_04785 or BPNJPA_08350 or BPNJPA_13575
   MetaNetX MNXR96796

84. Cyanate transport via proton symport (periplasm) (rxn08278_c0)
   H+ [extracellular space] + Cyanate [extracellular space] <=> H+ [cytosol] + Cyanate [cytosol]
   Genes: BPNJPA_15245

85. deoxyguanosine transport in via proton symport (periplasm) (rxn08323_c0)
   H+ [extracellular space] + Deoxyguanosine [extracellular space] <=> H+ [cytosol] + Deoxyguanosine [cytosol]
   Genes: BPNJPA_00420

86. Fructose transport via PEP:Pyr PTS (f6p generating) (periplasm) (rxn08535_c0)
   Phosphoenolpyruvate [cytosol] + D-Fructose [extracellular space] => Pyruvate [cytosol] + D-fructose-6-phosphate [cytosol]
   Genes: BPNJPA_01590 or BPNJPA_09505 or BPNJPA_09550 or BPNJPA_10475 or BPNJPA_12790 or BPNJPA_14020

87. D-galactonate transport via proton symport (periplasm) (rxn08578_c0)
   H+ [extracellular space] + D-Galactonate [extracellular space] <=> H+ [cytosol] + D-Galactonate [cytosol]
   Genes: BPNJPA_12615
   MetaNetX MNXR99960

88. Mercury (Hg+2) ABC transporter (periplasm) (rxn08715_c0)
   H2O [cytosol] + ATP [cytosol] + Hg2+ [cytosol] => H+ [cytosol] + ADP [cytosol] + Phosphate [cytosol] + Hg2+ [extracellular space]
   Genes: BPNJPA_12740

89. L-idonate transport via proton symport, reversible (periplasm) (rxn08742_c0), EC 3.6.3.-
   H+ [extracellular space] + L-Idonate [extracellular space] <=> H+ [cytosol] + L-Idonate [cytosol]
   Genes: BPNJPA_06190
   MetaNetX MNXR100803

90. K(+)-importing ATPase (rxn08762_c0), EC 3.6.3.10, 3.6.3.12, 7.2.2.d
   H2O [cytosol] + ATP [cytosol] + K+ [extracellular space] => H+ [cytosol] + ADP [cytosol] + Phosphate [cytosol] + K+ [cytosol]
   Genes: BPNJPA_06140 or BPNJPA_06360 or BPNJPA_06815
   MetaNetX MNXR100657